D-Glutamine and D-glutamate metabolism in Aeromonas hydrophila subsp. hydrophila (strain ATCC 7966 / NCIB 9240)
Subsystem of Path2Models BMID000000141012, a genome-scale metabolic model of Aeromonas hydrophila subsp. hydrophila (strain ATCC 7966 / NCIB 9240). It holds 7 reactions and 11 genes.
The model assigns no subsystems; reactions are grouped by the KEGG pathway of their KEGG reaction, so a group may be only a fragment of its pathway. Arrows are two-way because the pipeline did not curate directions.

1. L-Glutamine amidohydrolase (MNXR32746_i), EC 1.4.1.13, 1.4.7.1, 3.5.1.2, 3.5.1.38, 4.3.3.6, 6.3.5.4, 6.3.5.5
   H2O + L-glutamine zwitterion ⇌ NH4(+) + L-glutamate  (intracellular)
   Genes: glsB or glnA or AHA_RS20910

2. L-glutamate:NAD+ oxidoreductase (deaminating) (MNXR32818_i), EC 1.4.1.2, 1.4.1.3, 1.4.1.4
   H2O + NAD(+) + L-glutamate ⇌ H(+) + NADH(2-) + NH4(+) + 2-oxoglutarate  (intracellular)
   Genes: AHA_RS11565 or gdhA or gltB or AHA_RS13675 or AHA_RS14070

3. L-Glutamate:NADP+ oxidoreductase (deaminating) (MNXR33333_i), EC 1.4.1.13, 1.4.1.2, 1.4.1.3, 1.4.1.4
   H2O + NADP(+) + L-glutamate ⇌ H(+) + NH4(+) + 2-oxoglutarate + NADPH  (intracellular)
   Genes: gdhA or AHA_RS11565 or gltB or AHA_RS13675 or AHA_RS14070

4. D-Glutamine amidohydrolase (MNXR6613_i), EC 3.5.1.2, 3.5.1.35, 3.5.1.38
   NH4(+) + D-glutamate ⇌ D-glutamine + H2O  (intracellular)
   Genes: glsB

5. glutamate racemase (MNXR31606_i), EC 5.1.1.3
   L-glutamate ⇌ D-glutamate  (intracellular)
   Genes: murI

6. UDP-N-acetylmuramoyl-L-alanine:D-glutamate ligase(ADP-forming) (MNXR5205_i), EC 6.3.2.9
   H(+) + ADP + phosphate + UDP-N-acetylmuramoyl-L-alanyl-D-glutamate(4-) ⇌ UDP-N-acetylmuramoyl-L-alaninate(3-) + ATP + D-glutamate  (intracellular)
   Genes: murD

7. UDP-N-acetylmuramate:L-alanine ligase (ADP-forming) (MNXR55986_i), EC 6.3.2.8
   H(+) + UDP-N-acetylmuramoyl-L-alaninate(3-) + ADP + phosphate ⇌ ATP + L-alanine zwitterion + UDP-N-acetyl-alpha-D-muramate  (intracellular)
   Genes: murC

Genes: AHA_RS11565, gdhA, gltB, AHA_RS13675, AHA_RS14070, glsB, glnA, AHA_RS20910, murC, murD, murI